One subsystem of AGORA2 Escherichia coli KTE214, a genome-scale metabolic model of Escherichia coli KTE214, version 2.01: 5 reactions and 8 genes.

- ATP + H+ + Propionate -> Propinol adenylate + Diphosphate in the cytosol. Propanoate:CoA ligase (AMP-forming) irreversible, encoded by A173_RS21870 or WP_000078223.1.
- Propinol adenylate + CoA <-> AMP + H+ + Propanoyl-CoA in the cytosol. Propinol Adenylate:Coa Ligase (AMP-Forming) Ec:6.2.1.17 Ec:6.2.1.1, encoded by WP_000078223.1 or A173_RS21870.
- ATP + D-glycerate -> 3-Phospho-D-glycerate + ADP + H+ in the cytosol. ATP:(R)-Glycerate 3-Phosphotransferase Ec:2.7.1.31, encoded by (WP_001304820.1 or A173_RS17285) or (WP_001443142.1 or A173_RS11140 or A173_RS06970).
- Isocitrate + NADP+ <-> oxalatosuccinate(3-) + H+ + NADPH in the cytosol. Isocitrate:NADP+ Oxidoreductase (Decarboxylating) Ec:1.1.1.42, encoded by A173_RS14110.
- oxalatosuccinate(3-) + H+ -> 2-Oxoglutarate + CO2 in the cytosol. Oxalosuccinate:NADP+ Oxidoreductase (Decarboxylating) Ec:1.1.1.42, encoded by A173_RS14110.

Subsystem: Unassigned